1437007.3 (emmamglass/PATHGENN): Propanoate metabolism
Organism: Streptococcus pyogenes STAB902
5 reactions and 10 genes.
The model file names no subsystems; reactions are grouped by the subsystem or pathway that their identifiers have in BiGG, VMH, KEGG or MetaCyc, so a group may be only a fragment of its pathway.
Gene identifiers with a prefix, such as spy:SPy_0109, appear to be sequence matches in KEGG and can belong to other species.

1. ATP:propanoate phosphotransferase (rxn28091_c), EC 2.7.2.1, 2.7.2.15
   Propionate + ATP <-> Propionyl phosphate + ADP  (cytosol)
   Genes: spy:SPy_0109 or achr:C2U31_11105

2. PTAALT-RXN (rxn28107_c), EC 2.3.1.-, 2.3.1.222, 2.3.1.8
   Propionyl-CoA + Phosphate <-> CoA + Propionyl phosphate  (cytosol)
   Genes: sps:SPs0988

3. Acetoacetyl-CoA:acetate CoA-transferase (rxn00990_c), EC 2.8.3.-, 2.8.3.8
   Acetate + Acetoacetyl-CoA <-> Acetyl-CoA + Acetoacetate  (cytosol)
   Genes: spg:SpyM3_0110 or sps:SPs0483 or spg:SpyM3_1380 or spg:SpyM3_0109

4. 2-Hydroxybutyrate:NAD+ oxidoreductase (rxn00741_c), EC 1.1.1.27
   2-Hydroxybutyrate + NAD <-> NADH + H+ + 2-Oxobutyrate  (cytosol)
   Genes: spy:SPy_1151

5. 2-Oxobutanoate formate lyase (rxn35425_c), EC 2.3.1.-, 2.3.1.54
   2-Oxobutyrate + CoA <-> Formate + Propionyl-CoA  (cytosol)
   Genes: spg:SpyM3_1749 or spg:SpyM3_1596

Genes: spy:SPy_0109, achr:C2U31_11105, spg:SpyM3_0110, sps:SPs0483, spg:SpyM3_1380, spg:SpyM3_0109, sps:SPs0988, spg:SpyM3_1749, spg:SpyM3_1596, spy:SPy_1151